818.1357 (emmamglass/ProbioticsAndWomensHealth): Chlorocyclohexane and chlorobenzene degradation
Organism: Bacteroides thetaiotaomicron
7 reactions and 7 genes.
The model file names no subsystems; reactions are grouped by the subsystem or pathway that their identifiers have in BiGG, VMH, KEGG or MetaCyc, so a group may be only a fragment of its pathway.
Identifiers like afj:AFERRID_03270 are KEGG genes, often of other species, which seem to stand in for this genome's matching genes.

1. 4-carboxymethylenebut-2-en-4-olide lactonohydrolase, EC 3.1.1.45
   trans-4-Carboxymethylenebut-2-en-4-olide + H2O <=> Maleylacetate + H+  (cytosol)
   Genes: afj:AFERRID_03270 or llu:AKJ09_01258 or thc:TCCBUS3UF1_17280 or dpg:DESPIGER_0862 or mzi:HWN40_06365

2. 4-Carboxymethylenebut-2-en-4-olide lactonohydrolase, EC 3.1.1.45
   4-Carboxymethylenebut-2-en-4-olide + H2O <=> H+ + Maleylacetate  (cytosol)
   Genes: afj:AFERRID_03270 or llu:AKJ09_01258 or thc:TCCBUS3UF1_17280 or dpg:DESPIGER_0862 or mzi:HWN40_06365

3. 4-carboxymethylenebut-2-en-4-olide lactonohydrolase, EC 3.1.1.45
   2,5-Dichloro-carboxymethylenebut-2-en-4-olide + H2O => 2,5-Dichloro-4-oxohex-2-enedioate + H+  (cytosol)
   Genes: afj:AFERRID_03270 or llu:AKJ09_01258 or thc:TCCBUS3UF1_17280 or dpg:DESPIGER_0862 or mzi:HWN40_06365

4. 2,3,5-trichlorodienelactone lactonohydrolase, EC 3.1.1.45
   2,3,5-Trichlorodienelactone + H2O => 2,3,5-Trichloromaleylacetate + H+  (cytosol)
   Genes: afj:AFERRID_03270 or llu:AKJ09_01258 or thc:TCCBUS3UF1_17280 or dpg:DESPIGER_0862 or mzi:HWN40_06365

5. rxn03691, EC 5.5.1.1
   3-Chloro-cis,cis-muconate + H+ <=> Cl- + Protoanemonin + CO2  (cytosol)
   Genes: rop:ROP_20860

6. Protoanemonin lactonohydrolase, EC 3.1.1.45
   Protoanemonin + H2O <=> cis-Acetylacrylate + H+  (cytosol)
   Genes: afj:AFERRID_03270 or llu:AKJ09_01258 or thc:TCCBUS3UF1_17280 or dpg:DESPIGER_0862 or mzi:HWN40_06365

7. rxn03706, EC 1.13.11.2
   4-Chlorocatechol + O2 => 5-Chloro-2-hydroxymuconic semialdehyde + H+  (cytosol)
   Genes: sdj:NCTC13534_00262